# Cardiolipin Biosynthesis CL(13:0/14:0/14:0/i-15:0) (SMP0303510)

Organism: Mus musculus
Category: Metabolite Pathway / Metabolic

## Description
Cardiolipin (CL) is an important component of the inner mitochondrial membrane where it constitutes about 20% of the total lipid composition. It is essential for the optimal function of numerous enzymes that are involved in mitochondrial energy metabolism (Wikipedia). Cardiolipin biosynthesis occurs mainly in the mitochondria, but there also exists an alternative synthesis route for CDP-diacylglycerol that takes place in the endoplasmic reticulum. This second route may supplement this pathway. All membrane-localized enzymes are coloured dark green in the image. First, dihydroxyacetone phosphate (or glycerone phosphate) from glycolysis is used by the cytosolic enzyme glycerol-3-phosphate dehydrogenase [NAD(+)] to synthesize sn-glycerol 3-phosphate. Second, the mitochondrial outer membrane enzyme glycerol-3-phosphate acyltransferase esterifies an acyl-group to the sn-1 position of sn-glycerol 3-phosphate to form 1-acyl-sn-glycerol 3-phosphate (lysophosphatidic acid or LPA). Third, the enzyme 1-acyl-sn-glycerol-3-phosphate acyltransferase converts LPA into phosphatidic acid (PA or 1,2-diacyl-sn-glycerol 3-phosphate) by esterifying an acyl-group to the sn-2 position of the glycerol backbone. PA is then transferred to the inner mitochondrial membrane to continue cardiolipin synthesis. Fourth, magnesium-dependent phosphatidate cytidylyltransferase catalyzes the conversion of PA into CDP-diacylglycerol. Fifth, CDP-diacylglycerol--glycerol-3-phosphate 3-phosphatidyltransferase synthesizes phosphatidylglycerophosphate (PGP). Sixth, phosphatidylglycerophosphatase and protein-tyrosine phosphatase dephosphorylates PGP to form phosphatidylglycerol (PG). Last, cardiolipin synthase catalyzes the synthesis of cardiolipin by transferring a phosphatidyl group from a second CDP-diacylglycerol to PG. It requires a divalent metal cation cofactor.

## Reactions among these elements
1. Dihydroxyacetone phosphate + NADH => Glycerol 3-phosphate + NAD; catalyst: Glycerol-3-phosphate dehydrogenase [NAD(+)], cytoplasmic (Gpd1)

## Proteins
Glycerol-3-phosphate dehydrogenase [NAD(+)], cytoplasmic (Gpd1, P13707); Glycerol-3-phosphate dehydrogenase [NAD(+)], cytoplasmic (Gpd1, Q5DTS5); 1-Acyl-sn-glycerol-3-phosphate acyltransferase epsilon (Agpat5, Q9D1E8); 1-acyl-sn-glycerol-3-phosphate acyltransferase epsilon (Agpat5, Q8CGN6); Phosphatidate cytidylyltransferase 2 (Cds2, Q99L43); Phosphatidate cytidylyltransferase 2 (Cds2, Q6NSU1); CDP-diacylglycerol--glycerol-3-phosphate 3-phosphatidyltransferase, mitochondrial (Pgs1, Q8BHF7); CDP-diacylglycerol--glycerol-3-phosphate 3-phosphatidyltransferase, mitochondrial (Pgs1, Q8R4R7); Phosphatidylglycerophosphatase and protein-tyrosine phosphatase 1 (Ptpmt1, Q66GT5); Phosphatidylglycerophosphatase and protein-tyrosine phosphatase 1 (Ptpmt1, Q9D622); Glycerol-3-phosphate acyltransferase; Cardiolipin synthase

## Genes in the diagram
Gpam, Crls1

## Metabolites
Coenzyme A; Cytidine monophosphate; Cytidine triphosphate; Dihydroxyacetone phosphate; Glycerol 3-phosphate; Hydrogen Ion; NAD; NADH; PG(16:0/16:0); Phosphate; Pyrophosphate; Tetradecanoyl-CoA ; Tridecanoyl-CoA; Water

## References
PMID 3027100, PMID 3755721, PMID 3015943, PMID 1721057, PMID 16682971, PMID 16141072